ROS DETOXIFICATION in an organism or community that the file does not name
Subsystem of AUG15_reduced_model_CF_ZeLa_P2_Bio145 (LewisLabUCSD/iCHO3K), a genome-scale metabolic model of an organism or community that the file does not name. It holds 3 reactions and 2 genes.

1. hydrogen-peroxide:hydrogen-peroxide oxidoreductase EC:1.11.1.6 (CAT), EC 1.11.1.21
   2 hydrogen peroxide -> 2 h2o + o2  (cytosol)
   Genes: Cat

2. catalase (CATm), EC 1.11.1.21, 1.11.1.6
   2 hydrogen peroxide -> 2 h2o + o2  (mitochondrion)
   Genes: Cat

3. superoxide dismutase (SPODMm), EC 1.15.1.1
   2 proton + 2 superoxide anion -> o2 + hydrogen peroxide  (mitochondrion)
   Genes: Sod2

Genes: Cat, Sod2